Path2Models BMID000000141746: Pyrimidine metabolism
Organism: Rickettsia prowazekii str. GvV257
26 reactions and 24 genes.
The model assigns no subsystems; reactions are grouped by the KEGG pathway of their KEGG reaction, so a group may be only a fragment of its pathway. Arrows are two-way because the pipeline did not curate directions.

1. ATP:UMP phosphotransferase (MNXR56029_i), EC 2.7.4.14, 2.7.4.22, 2.7.4.25, 2.7.4.4
   UDP + ADP ⇌ ATP + UMP(2-)  (intracellular)
   Genes: MA5_02115 or MA5_03870

2. ATP:UDP phosphotransferase (MNXR55759_i), EC 2.7.4.6
   H(+) + UDP + ATP ⇌ UTP (3-) + ADP  (intracellular)
   Genes: MA5_01640

3. UTP:RNA uridylyltransferase (MNXR59158_i), EC 2.7.7.48, 2.7.7.52, 2.7.7.6
   diphosphate(3-) + A 3'-phosphopolynucleotide ⇌ UTP (3-) + A 3'-phosphopolynucleotide  (intracellular)
   Genes: MA5_00120 or MA5_02040 or MA5_02045 or MA5_04140

4. polyribonucleotide:phosphate uridylyltransferase (MNXR59153_i), EC 2.7.7.8
   UDP + A 3'-phosphopolynucleotide ⇌ A 3'-phosphopolynucleotide + phosphate  (intracellular)
   Genes: MA5_03785

5. CTP:RNA cytidylyltransferase (DNA-directed) (MNXR59157_i), EC 2.7.7.48, 2.7.7.6
   A 3'-phosphopolynucleotide + CTP(3-) ⇌ diphosphate(3-) + A 3'-phosphopolynucleotide  (intracellular)
   Genes: MA5_00120 or MA5_02040 or MA5_02045 or MA5_04140

6. polyribonucleotide:phosphate cytidylyltransferase (MNXR59155_i), EC 2.7.7.8
   CDP + A 3'-phosphopolynucleotide ⇌ A 3'-phosphopolynucleotide + phosphate  (intracellular)
   Genes: MA5_03785

7. Deoxycytidine triphosphate:DNA deoxynucleotidyltransferase (DNA-directed) (MNXR14584_i), EC 2.7.7.7
   diphosphate(3-) + DNA ⇌ dCTP(3-) + DNA  (intracellular)
   Genes: MA5_00625 or MA5_00840 or MA5_01275 or MA5_01310 or MA5_02195 or MA5_02285 or MA5_03395

8. ATP:dCDP phosphotransferase (MNXR55764_i), EC 2.7.4.6
   H(+) + ATP + dCDP ⇌ dCTP(3-) + ADP  (intracellular)
   Genes: MA5_01640

9. dCTP aminohydrolase (MNXR1475_i), EC 3.5.4.13, 3.5.4.14
   H(+) + H2O + dCTP(3-) ⇌ NH4(+) + dUTP(3-)  (intracellular)
   Genes: MA5_01710

10. dUTP nucleotidohydrolase (MNXR1816_i), EC 3.6.1.19, 3.6.1.23
   H2O + dUTP(3-) ⇌ H(+) + diphosphate(3-) + dUMP  (intracellular)
   Genes: MA5_03295

11. 5,10-methylenetetrahydrofolate,NADPH:dUMP C-methyltransferase (MNXR16754_i), EC 2.1.1.148
   H(+) + (6R)-5,10-methylenetetrahydrofolate + dUMP + NADPH ⇌ dTMP + NADP(+) + (6S)-5,6,7,8-tetrahydrofolate  (intracellular)
   Genes: MA5_02830

12. ATP:dTMP phosphotransferase (MNXR55303_i), EC 2.7.4.12, 2.7.4.9
   dTDP + ADP ⇌ dTMP + ATP  (intracellular)
   Genes: MA5_00360

13. NADPH:oxidized-thioredoxin oxidoreductase (MNXR5117_i), EC 1.6.4.5, 1.8.1.9
   H(+) + thioredoxin disulfide + NADPH ⇌ thioredoxin + NADP(+)  (intracellular)
   Genes: MA5_03525 or MA5_03840

14. 2'-Deoxyuridine 5'-diphosphate:oxidized-thioredoxin 2'-oxidoreductase (MNXR55892_i), EC 1.17.4.1
   thioredoxin + UDP ⇌ thioredoxin disulfide + H2O + dUDP  (intracellular)
   Genes: MA5_03830 or MA5_03835

15. ATP:dUDP phosphotransferase (MNXR55763_i), EC 2.7.4.6
   H(+) + ATP + dUDP ⇌ dUTP(3-) + ADP  (intracellular)
   Genes: MA5_01640

16. ATP:dUMP phosphotransferase (MNXR56041_i), EC 2.7.4.14, 2.7.4.22, 2.7.4.25, 2.7.4.4, 2.7.4.9, 2.7.4.-
   dUDP + ADP ⇌ dUMP + ATP  (intracellular)
   Genes: MA5_00360

17. 2'-Deoxycytidine diphosphate:oxidized-thioredoxin 2'-oxidoreductase (MNXR55890_i), EC 1.17.4.1
   thioredoxin + CDP ⇌ thioredoxin disulfide + H2O + dCDP  (intracellular)
   Genes: MA5_03830 or MA5_03835

18. ATP:dCMP phosphotransferase (MNXR55188_i), EC 2.7.4.14, 2.7.4.25, 2.7.4.-
   dCDP + ADP ⇌ dCMP(2-) + ATP  (intracellular)
   Genes: MA5_03870

19. dCDP nucleotidohydrolase (MNXR55753_i), EC 3.6.1.12, 3.6.1.15, 3.6.1.19, 3.6.1.6, 3.6.1.9
   H2O + dCDP ⇌ H(+) + dCMP(2-) + phosphate  (intracellular)
   Genes: MA5_03870

20. deoxythymidine triphosphate:DNA deoxynucleotidyltransferase (DNA-directed) (MNXR14585_i), EC 2.7.7.7
   diphosphate(3-) + DNA ⇌ dTTP(3-) + DNA  (intracellular)
   Genes: MA5_00625 or MA5_00840 or MA5_01275 or MA5_01310 or MA5_02195 or MA5_02285 or MA5_03395

21. ATP:dTDP phosphotransferase (MNXR55761_i), EC 2.7.4.6
   H(+) + dTDP + ATP ⇌ dTTP(3-) + ADP  (intracellular)
   Genes: MA5_01640

22. CTP aminohydrolase (MNXR1476_i), EC 3.5.4.13
   H(+) + H2O + CTP(3-) ⇌ UTP (3-) + NH4(+)  (intracellular)
   Genes: MA5_01710

23. UTP:ammonia ligase (ADP-forming) (MNXR1317_i), EC 6.3.4.2
   2 H(+) + CTP(3-) + ADP + phosphate ⇌ UTP (3-) + NH4(+) + ATP  (intracellular)
   Genes: MA5_03200

24. UTP:L-glutamine amido-ligase (ADP-forming) (MNXR32700_i), EC 6.3.4.2
   2 H(+) + CTP(3-) + ADP + L-glutamate + phosphate ⇌ UTP (3-) + H2O + ATP + L-glutamine zwitterion  (intracellular)
   Genes: MA5_03200

25. ATP:CDP phosphotransferase (MNXR55760_i), EC 2.7.4.3, 2.7.4.6
   H(+) + CDP + ATP ⇌ CTP(3-) + ADP  (intracellular)
   Genes: MA5_01640

26. ATP:CMP phosphotransferase (MNXR55182_i), EC 2.7.4.14, 2.7.4.25, 2.7.4.3
   CDP + ADP ⇌ ATP + CMP  (intracellular)
   Genes: MA5_03870